Oliveira2022 - GSM Model of the Xylella fastidiosa’s_iMS508 (dfasasfa/Xyllela-ecModel-from-GECKO): Histidine metabolism
Organism: an organism or community that the file does not name
11 reactions and 9 genes.

1. L-Histidinolphosphate+H2O=>L-Histidinol+Orthophosphate (R03013__cytop), EC 3.1.3.15
   L-Histidinol phosphate + H2O → L-Histidinol + Orthophosphate  (cytoplasm)
   Genes: B9J09_RS03835

2. L-Histidinol+NAD+=>L-Histidinal+NADH+H+ (R03012__cytop), EC 1.1.1.23
   L-Histidinol + NAD+ → NADH + H+ + L-Histidinal  (cytoplasm)
   Genes: B9J09_RS03825

3. L-Histidinal+H2O+NAD+=>L-Histidine+NADH+H+ (R01163__cytop), EC 1.1.1.23
   NAD+ + H2O + L-Histidinal → L-Histidine + NADH + H+  (cytoplasm)
   Genes: B9J09_RS03825

4. L-Histidine+2-Oxoglutarate<=>Imidazol-5-yl-pyruvate+L-Glutamate (R01161__cytop), EC 2.6.1.57
   L-Histidine + 2-Oxoglutarate ⇌ Imidazol-5-yl-pyruvate + L-Glutamate  (cytoplasm)
   Genes: B9J09_RS00150

5. L-Histidinolphosphate+2-Oxoglutarate<=>3-(Imidazol-4-yl)-2-oxopropylphosphate+L-Glutamate (R03243__cytop), EC 2.6.1.9
   L-Histidinol phosphate + 2-Oxoglutarate ⇌ 3-(Imidazol-4-yl)-2-oxopropyl phosphate + L-Glutamate  (cytoplasm)
   Genes: B9J09_RS03830

6. 1-(5-Phospho-D-ribosyl)-ATP+Diphosphate<=>ATP+5-Phospho-alpha-D-ribose1-diphosphate (R01071__cytop), EC 2.4.2.17
   1-(5-Phospho-D-ribosyl)-ATP + Diphosphate ⇌ ATP + 5-Phospho-alpha-D-ribose 1-diphosphate  (cytoplasm)
   Genes: hisG

7. 1-(5-Phospho-D-ribosyl)-ATP+H2O=>Phosphoribosyl-AMP+Diphosphate (R04035__cytop), EC 3.6.1.31
   1-(5-Phospho-D-ribosyl)-ATP + H2O → Diphosphate + Phosphoribosyl-AMP  (cytoplasm)
   Genes: B9J09_RS03855

8. Phosphoribosyl-AMP+H2O<=>5-(5-Phospho-D-ribosylaminoformimino)-1-(5-phosphoribosyl)-imidazole-4-carboxamide (R04037__cytop), EC 3.5.4.19
   H2O + Phosphoribosyl-AMP ⇌ 5-(5-Phospho-D-ribosylaminoformimino)-1-(5-phosphoribosyl)-imidazole-4-carboxamide  (cytoplasm)
   Genes: B9J09_RS03855

9. 5-(5-Phospho-D-ribosylaminoformimino)-1-(5-phosphoribosyl)-imidazole-4-carboxamide=>N-(5'-Phospho-D-1'-ribulosylformimino)-5-amino-1-(5''-phospho-D-ribosyl)-4-imidazolecarboxamide (R04640__cytop), EC 5.3.1.16
   5-(5-Phospho-D-ribosylaminoformimino)-1-(5-phosphoribosyl)-imidazole-4-carboxamide → N-(5\'-Phospho-D-1\'-ribulosylformimino)-5-amino-1-(5\'\'-phospho-D-ribosyl)-4-imidazolecarboxamide  (cytoplasm)
   Genes: B9J09_RS03845

10. N-(5'-Phospho-D-1'-ribulosylformimino)-5-amino-1-(5''-phospho-D-ribosyl)-4-imidazolecarboxamide+L-Glutamine=>D-erythro-1-(Imidazol-4-yl)glycerol3-phosphate+1-(5'-Phosphoribosyl)-5-amino-4-imidazolecarboxamide+L-Glutamate (R04558__cytop), EC 4.3.2.10
   L-Glutamine + N-(5\'-Phospho-D-1\'-ribulosylformimino)-5-amino-1-(5\'\'-phospho-D-ribosyl)-4-imidazolecarboxamide → D-erythro-1-(Imidazol-4-yl)glycerol 3-phosphate + 1-(5\'-Phosphoribosyl)-5-amino-4-imidazolecarboxamide + L-Glutamate  (cytoplasm)
   Genes: B9J09_RS03840 and B9J09_RS03850

11. D-erythro-1-(Imidazol-4-yl)glycerol3-phosphate=>3-(Imidazol-4-yl)-2-oxopropylphosphate+H2O (R03457__cytop), EC 4.2.1.19
   D-erythro-1-(Imidazol-4-yl)glycerol 3-phosphate → 3-(Imidazol-4-yl)-2-oxopropyl phosphate + H2O  (cytoplasm)
   Genes: B9J09_RS03835

Genes: B9J09_RS03855, B9J09_RS03835, hisG, B9J09_RS03825, B9J09_RS03845, B9J09_RS00150, B9J09_RS03830, B9J09_RS03840, B9J09_RS03850